Pathway: Biosynthesis of cofactors - Corynebacterium urogenitale
KEGG pathway cuo01240
Organism: Corynebacterium urogenitale (Prokaryotes > Bacteria > Actinomycetota > Corynebacterium)
Derived from the reference map by orthology, which does not show that the pathway is active here.
Class: Pathway map

Heme biosynthesis, bacteria, glutamyl-tRNA => coproporphyrin III => heme (module M00926, complete in this genome):
(1) L-Glutamyl-tRNA(Glu) => (S)-4-Amino-5-oxopentanoate. L-Glutamyl-tRNA(Glu) + NADPH + H+ <=> (S)-4-Amino-5-oxopentanoate + tRNA(Glu) + NADP+ (R04109, EC 1.2.1.70). Catalysed by glutamyl-tRNA reductase: hemA (CUROG_09275).
(2) (S)-4-Amino-5-oxopentanoate => 5-Aminolevulinate. 5-Aminolevulinate <=> (S)-4-Amino-5-oxopentanoate (R02272, EC 5.4.3.8). Catalysed by glutamate-1-semialdehyde 2,1-aminomutase: hemL1 (CUROG_09230).
(3) 5-Aminolevulinate => Porphobilinogen. 2 5-Aminolevulinate <=> Porphobilinogen + 2 H2O (R00036, EC 4.2.1.24). Catalysed by porphobilinogen synthase: hemB (CUROG_09260).
(4) Porphobilinogen => Hydroxymethylbilane. 4 Porphobilinogen + H2O <=> Hydroxymethylbilane + 4 Ammonia (R00084, EC 2.5.1.61). Catalysed by hydroxymethylbilane synthase: hemC (CUROG_09270).
(5) Hydroxymethylbilane => Uroporphyrinogen III. Hydroxymethylbilane <=> Uroporphyrinogen III + H2O (R03165, EC 4.2.1.75). Catalysed by uroporphyrinogen III methyltransferase / synthase: nasF (CUROG_09265).
(6) Uroporphyrinogen III => Coproporphyrinogen III. Uroporphyrinogen III <=> Coproporphyrinogen III + 4 CO2 (R03197, EC 4.1.1.37). Catalysed by uroporphyrinogen decarboxylase: hemE (CUROG_05500).
(7) Coproporphyrinogen III => Coproporphyrin III. Coproporphyrinogen III + 3 Oxygen <=> Coproporphyrin III + 3 Hydrogen peroxide (R04178, EC 1.3.3.15). Catalysed by protoporphyrinogen/coproporphyrinogen III oxidase: hemY (CUROG_05495).
(8) Coproporphyrin III => Fe-coproporphyrin III. Fe-coproporphyrin III + 2 H+ <=> Coproporphyrin III + Fe2+ (R11329, EC 4.99.1.9). Catalysed by protoporphyrin/coproporphyrin ferrochelatase: hemH (CUROG_09820).
(9) Fe-coproporphyrin III => Heme. Fe-coproporphyrin III + 2 Hydrogen peroxide <=> Heme + 2 CO2 + 4 H2O (R11522, EC 1.3.98.5). Catalysed by hydrogen peroxide-dependent heme synthase: CUROG_05490.

Siroheme biosynthesis, glutamyl-tRNA => siroheme (module M00846, complete in this genome):
(1) L-Glutamyl-tRNA(Glu) => (S)-4-Amino-5-oxopentanoate. Reaction R04109 (hemA), as in step 1 of module M00926.
(2) (S)-4-Amino-5-oxopentanoate => 5-Aminolevulinate. Reaction R02272 (hemL1), as in step 2 of module M00926.
(3) 5-Aminolevulinate => Porphobilinogen. Reaction R00036 (hemB), as in step 3 of module M00926.
(4) Porphobilinogen => Hydroxymethylbilane. Reaction R00084 (hemC), as in step 4 of module M00926.
(5) Hydroxymethylbilane => Uroporphyrinogen III. Reaction R03165 (nasF), as in step 5 of module M00926.
(6) Uroporphyrinogen III => Precorrin 2. 2 S-Adenosyl-L-methionine + Uroporphyrinogen III <=> 2 S-Adenosyl-L-homocysteine + Precorrin 2 (R03194, EC 2.1.1.107). Catalysed by uroporphyrin-III C-methyltransferase / precorrin-2 dehydrogenase / sirohydrochlorin ferrochelatase: sumT (CUROG_05895); uroporphyrinogen III methyltransferase / synthase: nasF.
(7) Precorrin 2 => Sirohydrochlorin. Precorrin 2 + NAD+ <=> Sirohydrochlorin + NADH + H+ (R03947, EC 1.3.1.76). Catalysed by uroporphyrin-III C-methyltransferase / precorrin-2 dehydrogenase / sirohydrochlorin ferrochelatase: sumT.
(8) Sirohydrochlorin => Siroheme. Siroheme + 2 H+ <=> Fe2+ + Sirohydrochlorin (R02864, EC 4.99.1.4). Catalysed by uroporphyrin-III C-methyltransferase / precorrin-2 dehydrogenase / sirohydrochlorin ferrochelatase: sumT.

Tetrahydrofolate biosynthesis, GTP => THF (module M00126, complete in this genome):
(1) GTP => Formamidopyrimidine nucleoside triphosphate. GTP + H2O <=> Formamidopyrimidine nucleoside triphosphate (R00428, EC 3.5.4.16). Catalysed by GTP cyclohydrolase IA: folE (CUROG_01710).
(2) Formamidopyrimidine nucleoside triphosphate => 2,5-Diaminopyrimidine nucleoside triphosphate. Formamidopyrimidine nucleoside triphosphate + H2O <=> 2,5-Diaminopyrimidine nucleoside triphosphate + Formate (R05046, EC 3.5.4.16). Catalysed by GTP cyclohydrolase IA: folE.
(3) 2,5-Diaminopyrimidine nucleoside triphosphate <=> 2,5-Diamino-6-(5'-triphosphoryl-3',4'-trihydroxy-2'-oxopentyl)-amino-4-oxopyrimidine (R05048, EC 3.5.4.16). Catalysed by GTP cyclohydrolase IA: folE.
(4) 2,5-Diamino-6-(5'-triphosphoryl-3',4'-trihydroxy-2'-oxopentyl)-amino-4-oxopyrimidine => 7,8-Dihydroneopterin 3'-triphosphate. 7,8-Dihydroneopterin 3'-triphosphate + H2O <=> 2,5-Diamino-6-(5'-triphosphoryl-3',4'-trihydroxy-2'-oxopentyl)-amino-4-oxopyrimidine (R04639, EC 3.5.4.16). Catalysed by GTP cyclohydrolase IA: folE.
(5) 7,8-Dihydroneopterin 3'-triphosphate => Dihydroneopterin phosphate. Reaction R04638. No gene is listed for this step.
(6) Dihydroneopterin phosphate => 7,8-Dihydroneopterin. Reaction R04621. No gene is listed for this step.
- Alternative to steps 5-6: 7,8-Dihydroneopterin 3'-triphosphate => 7,8-Dihydroneopterin. 7,8-Dihydroneopterin 3'-triphosphate + 3 H2O <=> 7,8-Dihydroneopterin + 3 Orthophosphate (R04620, EC 3.1.3.1). Catalysed by alkaline phosphatase D: pld (CUROG_00860), precursor.
(7) 7,8-Dihydroneopterin => 6-(Hydroxymethyl)-7,8-dihydropterin. 7,8-Dihydroneopterin <=> Glycolaldehyde + 6-(Hydroxymethyl)-7,8-dihydropterin (R03504, EC 4.1.2.25). Catalysed by 7,8-dihydroneopterin aldolase/epimerase/oxygenase: folB (CUROG_01720).
(8) 6-(Hydroxymethyl)-7,8-dihydropterin => 6-Hydroxymethyl-7,8-dihydropterin diphosphate. ATP + 6-(Hydroxymethyl)-7,8-dihydropterin <=> AMP + 6-Hydroxymethyl-7,8-dihydropterin diphosphate (R03503, EC 2.7.6.3). Catalysed by 2-amino-4-hydroxy-6-hydroxymethyldihydropteridine diphosphokinase: sulD (CUROG_01725).
(9) From the product of step 7: 6-(Hydroxymethyl)-7,8-dihydropterin => Dihydropteroate. 6-(Hydroxymethyl)-7,8-dihydropterin + 4-Aminobenzoate <=> Dihydropteroate + H2O (R03066, EC 2.5.1.15). Catalysed by dihydropteroate synthase: folP1 (CUROG_01715).
(10) From the product of step 8: 6-Hydroxymethyl-7,8-dihydropterin diphosphate => Dihydropteroate. 6-Hydroxymethyl-7,8-dihydropterin diphosphate + 4-Aminobenzoate <=> Diphosphate + Dihydropteroate (R03067, EC 2.5.1.15). Catalysed by dihydropteroate synthase: folP1.
(11) Dihydropteroate => Dihydrofolate. ATP + Dihydropteroate + L-Glutamate <=> ADP + Orthophosphate + Dihydrofolate (R02237, EC 6.3.2.12, 6.3.2.17). Catalysed by dihydrofolate synthase / folylpolyglutamate synthase: folC (CUROG_03010).
(12) Dihydrofolate <=> Tetrahydrofolate. Tetrahydrofolate + NAD+ <=> Dihydrofolate + NADH + H+ (R00936, EC 1.5.1.3). Catalysed by dihydrofolate reductase: folA (CUROG_02440). Alternatively: Tetrahydrofolate + NADP+ <=> Dihydrofolate + NADPH + H+ (R00939, EC 1.5.1.3). Catalysed by dihydrofolate reductase: folA.

Pyrimidine ribonucleotide biosynthesis, UMP => UDP/UTP,CDP/CTP (module M00052, complete in this genome):
(1) UMP <=> UDP. ATP + UMP <=> ADP + UDP (R00158, EC 2.7.4.22). Catalysed by uridylate kinase: pyrH (CUROG_06040).
(2) UDP <=> UTP. ATP + UDP <=> ADP + UTP (R00156, EC 2.7.4.6). Catalysed by nucleoside-diphosphate kinase: ndk (CUROG_03020).
(3) UTP => CTP. ATP + UTP + Ammonia <=> ADP + Orthophosphate + CTP (R00571, EC 6.3.4.2). Catalysed by CTP synthase: pyrG (CUROG_04445). Alternatively: ATP + UTP + L-Glutamine + H2O <=> ADP + Orthophosphate + CTP + L-Glutamate (R00573, EC 6.3.4.2). Catalysed by CTP synthase: pyrG.
(4) CTP <=> CDP. ATP + CDP <=> ADP + CTP (R00570, EC 2.7.4.6). Catalysed by nucleoside-diphosphate kinase: ndk.

Pantothenate biosynthesis, valine/L-aspartate => pantothenate (module M00119, complete in this genome):
(1) L-Valine <=> 3-Methyl-2-oxobutanoic acid. L-Valine + 2-Oxoglutarate <=> 3-Methyl-2-oxobutanoic acid + L-Glutamate (R01214, EC 2.6.1.42). Catalysed by branched-chain amino acid aminotransferase: ilvE (CUROG_03660).
(2) 3-Methyl-2-oxobutanoic acid => 2-Dehydropantoate. 5,10-Methylenetetrahydrofolate + 3-Methyl-2-oxobutanoic acid + H2O <=> Tetrahydrofolate + 2-Dehydropantoate (R01226, EC 2.1.2.11). Catalysed by 3-methyl-2-oxobutanoate hydroxymethyltransferase: panB (CUROG_03505).
(3) 2-Dehydropantoate => (R)-Pantoate. (R)-Pantoate + NADP+ <=> 2-Dehydropantoate + NADPH + H+ (R02472, EC 1.1.1.169). Catalysed by 2-dehydropantoate 2-reductase: CUROG_03570.
(4) New starting compound: L-Aspartate => beta-Alanine. L-Aspartate <=> beta-Alanine + CO2 (R00489, EC 4.1.1.11). Catalysed by aspartate 1-decarboxylase: panD (CUROG_01775).
(5) (R)-Pantoate + beta-Alanine => Pantothenate. ATP + (R)-Pantoate + beta-Alanine <=> AMP + Diphosphate + Pantothenate (R02473, EC 6.3.2.1). Catalysed by pantoate--beta-alanine ligase: panC (CUROG_01745).

Coenzyme A biosynthesis, pantothenate => CoA (module M00120, complete in this genome):
(1) Pantothenate => D-4'-Phosphopantothenate. ATP + Pantothenate <=> ADP + D-4'-Phosphopantothenate (R03018, EC 2.7.1.33). Catalysed by type I pantothenate kinase: coaA (CUROG_07300).
(2) D-4'-Phosphopantothenate => (R)-4'-Phosphopantothenoyl-L-cysteine. CTP + D-4'-Phosphopantothenate + L-Cysteine <=> CMP + Diphosphate + (R)-4'-Phosphopantothenoyl-L-cysteine (R04231, EC 6.3.2.5). Catalysed by phosphopantothenoylcysteine decarboxylase / phosphopantothenate---cysteine ligase: coaBC (CUROG_05170).
(3) (R)-4'-Phosphopantothenoyl-L-cysteine => Pantetheine 4'-phosphate. (R)-4'-Phosphopantothenoyl-L-cysteine <=> Pantetheine 4'-phosphate + CO2 (R03269, EC 4.1.1.36). Catalysed by phosphopantothenoylcysteine decarboxylase / phosphopantothenate---cysteine ligase: coaBC.
(4) Pantetheine 4'-phosphate => Dephospho-CoA. ATP + Pantetheine 4'-phosphate <=> Diphosphate + Dephospho-CoA (R03035, EC 2.7.7.3). Catalysed by pantetheine-phosphate adenylyltransferase: coaD (CUROG_06215).
(5) Dephospho-CoA => CoA. ATP + Dephospho-CoA <=> ADP + CoA (R00130, EC 2.7.1.24). Catalysed by dephospho-CoA kinase: coaE (CUROG_04255).

Adenine ribonucleotide biosynthesis, IMP => ADP,ATP (module M00049, complete in this genome):
(1) IMP => N6-(1,2-Dicarboxyethyl)-AMP. GTP + IMP + L-Aspartate <=> GDP + Orthophosphate + N6-(1,2-Dicarboxyethyl)-AMP (R01135, EC 6.3.4.4). Catalysed by adenylosuccinate synthase: purA (CUROG_01465).
(2) N6-(1,2-Dicarboxyethyl)-AMP => AMP. N6-(1,2-Dicarboxyethyl)-AMP <=> Fumarate + AMP (R01083, EC 4.3.2.2). Catalysed by adenylosuccinate lyase: purB (CUROG_02010).
(3) AMP => ADP. ATP + AMP <=> 2 ADP (R00127, EC 2.7.4.3). Catalysed by adenylate kinase: adk (CUROG_08705).
(4) ADP => ATP. ATP + NDP <=> ADP + Nucleoside triphosphate (R00331, EC 2.7.4.6). Catalysed by nucleoside-diphosphate kinase: ndk.

C1-unit interconversion, prokaryotes (module M00140, complete in this genome):
(1) Tetrahydrofolate => 5,10-Methylenetetrahydrofolate. 5,10-Methylenetetrahydrofolate + Glycine + H2O <=> Tetrahydrofolate + L-Serine (R00945, EC 2.1.2.1). Catalysed by glycine hydroxymethyltransferase: glyA1 (CUROG_07295).
(2) 5,10-Methylenetetrahydrofolate <=> 5,10-Methenyltetrahydrofolate. 5,10-Methylenetetrahydrofolate + NADP+ <=> 5,10-Methenyltetrahydrofolate + NADPH (R01220, EC 1.5.1.5). Catalysed by methylenetetrahydrofolate dehydrogenase (NADP+) / methenyltetrahydrofolate cyclohydrolase: folD (CUROG_08380).
(3) 5,10-Methenyltetrahydrofolate <=> 10-Formyltetrahydrofolate. 5,10-Methenyltetrahydrofolate + H2O <=> 10-Formyltetrahydrofolate + H+ (R01655, EC 3.5.4.9). Catalysed by methylenetetrahydrofolate dehydrogenase (NADP+) / methenyltetrahydrofolate cyclohydrolase: folD.
(4) 10-Formyltetrahydrofolate => Tetrahydrofolate. Tetrahydrofolate + Formate + ATP <=> ADP + Orthophosphate + 10-Formyltetrahydrofolate (R00943, EC 6.3.4.3). Catalysed by formate--tetrahydrofolate ligase: fhs (CUROG_04500).

Lipoic acid biosynthesis, plants and bacteria, octanoyl-ACP => dihydrolipoyl-E2/H (module M00881, complete in this genome):
(1) Octanoyl-[acp] => [Lipoyl-carrier protein E2]-N6-octanoyl-L-lysine. Octanoyl-[acp] + Lipoyl-carrier protein E2 <=> [Lipoyl-carrier protein E2]-N6-octanoyl-L-lysine + Acyl-carrier protein (R12427, EC 2.3.1.181). Catalysed by lipoyl(octanoyl) transferase: lipB (CUROG_03640).
(2) [Lipoyl-carrier protein E2]-N6-octanoyl-L-lysine => Enzyme N6-(dihydrolipoyl)lysine. [Lipoyl-carrier protein E2]-N6-octanoyl-L-lysine + [Fe-S] cluster scaffold protein carrying a [4Fe-4S]2+ cluster + 2 S-Adenosyl-L-methionine + 2 Reduced [2Fe-2S] ferredoxin + 8 H+ <=> Enzyme N6-(dihydrolipoyl)lysine + [Fe-S] cluster scaffold protein + 2 Hydrogen sulfide + 4 Fe2+ + 2 L-Methionine + 2 5'-Deoxyadenosine + 2 Oxidized [2Fe-2S] ferredoxin (R12423, EC 2.8.1.8). Catalysed by lipoyl synthase: lipA2 (CUROG_03635).
(3) From the substrate of step 1: Octanoyl-[acp] => [Glycine cleavage system H]-N6-octanoyl-L-lysine. Octanoyl-[acp] + Glycine cleavage system H <=> [Glycine cleavage system H]-N6-octanoyl-L-lysine + Acyl-carrier protein (R12428, EC 2.3.1.181). Catalysed by lipoyl(octanoyl) transferase: lipB.
(4) [Glycine cleavage system H]-N6-octanoyl-L-lysine => Dihydrolipoylprotein. [Glycine cleavage system H]-N6-octanoyl-L-lysine + [Fe-S] cluster scaffold protein carrying a [4Fe-4S]2+ cluster + 2 S-Adenosyl-L-methionine + 2 Reduced [2Fe-2S] ferredoxin + 8 H+ <=> Dihydrolipoylprotein + [Fe-S] cluster scaffold protein + 2 Hydrogen sulfide + 4 Fe2+ + 2 L-Methionine + 2 5'-Deoxyadenosine + 2 Oxidized [2Fe-2S] ferredoxin (R12424, EC 2.8.1.8). Catalysed by lipoyl synthase: lipA2.

Heme biosynthesis, plants and bacteria, glutamate => heme (module M00121, partly present):
(1) L-Glutamate => L-Glutamyl-tRNA(Glu). tRNA(Glu) + L-Glutamate + ATP <=> L-Glutamyl-tRNA(Glu) + Diphosphate + AMP (R05578, EC 6.1.1.17). Catalysed by glutamyl-tRNA synthetase: gltX1 (CUROG_06370), gltX2 (CUROG_09980).
(2) L-Glutamyl-tRNA(Glu) => (S)-4-Amino-5-oxopentanoate. Reaction R04109 (hemA), as in step 1 of module M00926.
(3) (S)-4-Amino-5-oxopentanoate => 5-Aminolevulinate. Reaction R02272 (hemL1), as in step 2 of module M00926.
(4) 5-Aminolevulinate => Porphobilinogen. Reaction R00036 (hemB), as in step 3 of module M00926.
(5) Porphobilinogen => Hydroxymethylbilane. Reaction R00084 (hemC), as in step 4 of module M00926.
(6) Hydroxymethylbilane => Uroporphyrinogen III. Reaction R03165 (nasF), as in step 5 of module M00926.
(7) Uroporphyrinogen III => Coproporphyrinogen III. Reaction R03197 (hemE), as in step 6 of module M00926.
(8) Coproporphyrinogen III => Protoporphyrinogen IX. Reaction R03220 or R06895. No gene is listed for this step.
(9) Protoporphyrinogen IX => Protoporphyrin. Protoporphyrinogen IX + 3 Oxygen <=> Protoporphyrin + 3 Hydrogen peroxide (R03222, EC 1.3.3.4). Catalysed by protoporphyrinogen/coproporphyrinogen III oxidase: hemY.
(10) Protoporphyrin => Heme. Protoporphyrin + Fe2+ <=> Heme + 2 H+ (R00310, EC 4.98.1.1). Catalysed by protoporphyrin/coproporphyrin ferrochelatase: hemH.

Riboflavin biosynthesis, plants and bacteria, GTP => riboflavin/FMN/FAD (module M00125, partly present):
(1) GTP => 2,5-Diamino-6-(5-phospho-D-ribosylamino)pyrimidin-4(3H)-one. GTP + 4 H2O <=> Formate + 2,5-Diamino-6-(5-phospho-D-ribosylamino)pyrimidin-4(3H)-one + 2 Orthophosphate (R00425, EC 3.5.4.25). Catalysed by 3,4-dihydroxy 2-butanone 4-phosphate synthase / GTP cyclohydrolase II: ribBA (CUROG_05125).
(2) 2,5-Diamino-6-(5-phospho-D-ribosylamino)pyrimidin-4(3H)-one => 5-Amino-6-(5'-phosphoribosylamino)uracil. 2,5-Diamino-6-(5-phospho-D-ribosylamino)pyrimidin-4(3H)-one + H2O <=> 5-Amino-6-(5'-phosphoribosylamino)uracil + Ammonia (R03459, EC 3.5.4.26). Catalysed by diaminohydroxyphosphoribosylaminopyrimidine deaminase / 5-amino-6-(5-phosphoribosylamino)uracil reductase: ribD (CUROG_05135).
(3) 5-Amino-6-(5'-phosphoribosylamino)uracil => 5-Amino-6-(5'-phospho-D-ribitylamino)uracil. 5-Amino-6-(5'-phospho-D-ribitylamino)uracil + NADP+ <=> 5-Amino-6-(5'-phosphoribosylamino)uracil + NADPH + H+ (R03458, EC 1.1.1.193). Catalysed by diaminohydroxyphosphoribosylaminopyrimidine deaminase / 5-amino-6-(5-phosphoribosylamino)uracil reductase: ribD.
(4) 5-Amino-6-(5'-phospho-D-ribitylamino)uracil => 5-Amino-6-(1-D-ribitylamino)uracil. Reaction R07280. No gene is listed for this step.
(5) New starting compound: D-Ribulose 5-phosphate => L-3,4-Dihydroxybutan-2-one 4-phosphate. D-Ribulose 5-phosphate <=> L-3,4-Dihydroxybutan-2-one 4-phosphate + Formate (R07281, EC 4.1.99.12). Catalysed by 3,4-dihydroxy 2-butanone 4-phosphate synthase / GTP cyclohydrolase II: ribBA.
(6) 5-Amino-6-(1-D-ribitylamino)uracil + L-3,4-Dihydroxybutan-2-one 4-phosphate => 6,7-Dimethyl-8-(D-ribityl)lumazine. 5-Amino-6-(1-D-ribitylamino)uracil + L-3,4-Dihydroxybutan-2-one 4-phosphate <=> 6,7-Dimethyl-8-(D-ribityl)lumazine + 2 H2O + Orthophosphate (R04457, EC 2.5.1.78). Catalysed by 6,7-dimethyl-8-ribityllumazine synthase: ribH (CUROG_05120).
(7) 6,7-Dimethyl-8-(D-ribityl)lumazine => Riboflavin. 2 6,7-Dimethyl-8-(D-ribityl)lumazine <=> Riboflavin + 5-Amino-6-(1-D-ribitylamino)uracil (R00066, EC 2.5.1.9). Catalysed by riboflavin synthase: ribE (CUROG_05130).
(8) Riboflavin => FMN. ATP + Riboflavin <=> ADP + FMN (R00549, EC 2.7.1.26). Catalysed by riboflavin kinase / FMN adenylyltransferase: ribF (CUROG_05825).
(9) FMN => FAD. ATP + FMN <=> Diphosphate + FAD (R00161, EC 2.7.7.2). Catalysed by riboflavin kinase / FMN adenylyltransferase: ribF.

Menaquinone biosynthesis, chorismate (+ polyprenyl-PP) => menaquinol (module M00116, partly present):
(1) Chorismate <=> Isochorismate. Reaction R01717. No gene is listed for this step.
(2) Isochorismate => 2-Succinyl-5-enolpyruvyl-6-hydroxy-3-cyclohexene-1-carboxylate. Isochorismate + 2-Oxoglutarate <=> 2-Succinyl-5-enolpyruvyl-6-hydroxy-3-cyclohexene-1-carboxylate + CO2 (R08165, EC 2.2.1.9). Catalysed by 2-succinyl-5-enolpyruvyl-6-hydroxy-3-cyclohexene-1-carboxylate synthase: menD (CUROG_09070).
(3) 2-Succinyl-5-enolpyruvyl-6-hydroxy-3-cyclohexene-1-carboxylate => (1R,6R)-6-Hydroxy-2-succinylcyclohexa-2,4-diene-1-carboxylate. Reaction R08166. No gene is listed for this step.
(4) (1R,6R)-6-Hydroxy-2-succinylcyclohexa-2,4-diene-1-carboxylate => 2-Succinylbenzoate. 2-Succinylbenzoate + H2O <=> (1R,6R)-6-Hydroxy-2-succinylcyclohexa-2,4-diene-1-carboxylate (R04031, EC 4.2.1.113). Catalysed by o-succinylbenzoate synthase: tcbD (CUROG_09080).
(5) 2-Succinylbenzoate => 2-Succinylbenzoyl-CoA. ATP + 2-Succinylbenzoate + CoA <=> AMP + Diphosphate + 2-Succinylbenzoyl-CoA (R04030, EC 6.2.1.26). Catalysed by o-succinylbenzoate---CoA ligase: menE (CUROG_09095).
(6) 2-Succinylbenzoyl-CoA => 1,4-Dihydroxy-2-naphthoyl-CoA. 2-Succinylbenzoyl-CoA <=> 1,4-Dihydroxy-2-naphthoyl-CoA + H2O (R07263, EC 4.1.3.36). Catalysed by naphthoate synthase: menB (CUROG_09085).
(7) 1,4-Dihydroxy-2-naphthoyl-CoA => 1,4-Dihydroxy-2-naphthoate. 1,4-Dihydroxy-2-naphthoyl-CoA + H2O <=> 1,4-Dihydroxy-2-naphthoate + CoA (R07262, EC 3.1.2.28). Catalysed by 1,4-dihydroxy-2-naphthoyl-CoA hydrolase: CUROG_04670.
(8) 1,4-Dihydroxy-2-naphthoate + all-trans-Polyprenyl diphosphate => Demethylmenaquinol. all-trans-Polyprenyl diphosphate + 1,4-Dihydroxy-2-naphthoate <=> Demethylmenaquinol + Diphosphate + CO2 (R10757, EC 2.5.1.74). Catalysed by 1,4-dihydroxy-2-naphthoate polyprenyltransferase: menA (CUROG_09100).
(9) Demethylmenaquinol => Menaquinol. Demethylmenaquinol + S-Adenosyl-L-methionine <=> Menaquinol + S-Adenosyl-L-homocysteine (R09736, EC 2.1.1.163). Catalysed by demethylmenaquinone methyltransferase / 2-methoxy-6-polyprenyl-1,4-benzoquinol methylase: ubiE3 (CUROG_09055).

De novo pyrimidine biosynthesis, glutamine (+ PRPP) => UMP (module M00051, partly present):
(1) L-Glutamine => Carbamoyl phosphate. 2 ATP + L-Glutamine + HCO3- + H2O <=> 2 ADP + Orthophosphate + L-Glutamate + Carbamoyl phosphate (R00575, EC 6.3.5.5). Catalysed by carbamoyl-phosphate synthase large subunit: carB (CUROG_05195); carbamoyl-phosphate synthase small subunit: carA (CUROG_05200).
(2) Carbamoyl phosphate => N-Carbamoyl-L-aspartate. Carbamoyl phosphate + L-Aspartate <=> Orthophosphate + N-Carbamoyl-L-aspartate (R01397, EC 2.1.3.2). Catalysed by aspartate carbamoyltransferase catalytic subunit: pyrB (CUROG_05210).
(3) N-Carbamoyl-L-aspartate => (S)-Dihydroorotate. (S)-Dihydroorotate + H2O <=> N-Carbamoyl-L-aspartate (R01993, EC 3.5.2.3). Catalysed by dihydroorotase: pyrC (CUROG_05205).
(4) (S)-Dihydroorotate => Orotate. (S)-Dihydroorotate + Quinone <=> Orotate + Hydroquinone (R01868, EC 1.3.5.2). Catalysed by dihydroorotate dehydrogenase: pyrD (CUROG_04875).
(5) Orotate + 5-Phospho-alpha-D-ribose 1-diphosphate => Orotidine 5'-phosphate. Orotidine 5'-phosphate + Diphosphate <=> Orotate + 5-Phospho-alpha-D-ribose 1-diphosphate (R01870, EC 2.4.2.10). Catalysed by orotate phosphoribosyltransferase: pyrE (CUROG_01420).
(6) Orotidine 5'-phosphate => UMP. Orotidine 5'-phosphate <=> UMP + CO2 (R00965, EC 4.1.1.23). Catalysed by orotidine-5'-phosphate decarboxylase: CUROG_05190.

NAD biosynthesis, aspartate => quinolinate => NAD (module M00115, partly present):
(1) L-Aspartate => Iminoaspartate. Reaction R00481 or R07410 or R07407. No gene is listed for this step.
(2) Iminoaspartate => Quinolinate. Quinolinate + 2 H2O + Orthophosphate <=> Iminoaspartate + Glycerone phosphate (R04292, EC 2.5.1.72). Catalysed by quinolinate synthase: nadA (CUROG_04035).
(3) Quinolinate => Nicotinate D-ribonucleotide. Nicotinate D-ribonucleotide + Diphosphate + CO2 <=> Quinolinate + 5-Phospho-alpha-D-ribose 1-diphosphate (R03348, EC 2.4.2.19). Catalysed by nicotinate-nucleotide pyrophosphorylase (carboxylating): nadC (CUROG_04040).
(4) Nicotinate D-ribonucleotide => Deamino-NAD+. ATP + Nicotinate D-ribonucleotide <=> Diphosphate + Deamino-NAD+ (R03005, EC 2.7.7.18). Catalysed by nicotinate-nucleotide adenylyltransferase: nadD (CUROG_03075).
(5) Deamino-NAD+ => NAD+. ATP + Deamino-NAD+ + Ammonia <=> AMP + Diphosphate + NAD+ (R00189, EC 6.3.1.5). Catalysed by NAD+ synthase: nadE (CUROG_02655).

Thiamine biosynthesis, archaea, AIR (+ NAD+) => TMP/TPP (module M00896, partly present):
(1) Glycine + NAD+ => ADP-5-ethyl-4-methylthiazole-2-carboxylate. Reaction R12026. No gene is listed for this step.
(2) ADP-5-ethyl-4-methylthiazole-2-carboxylate => 2-(2-Carboxy-4-methylthiazol-5-yl)ethyl phosphate. Reaction R10711. No gene is listed for this step.
(3) New starting compound: Aminoimidazole ribotide => 4-Amino-2-methyl-5-(phosphooxymethyl)pyrimidine. Reaction R03472. No gene is listed for this step.
(4) 4-Amino-2-methyl-5-(phosphooxymethyl)pyrimidine => 4-Amino-5-hydroxymethyl-2-methylpyrimidine diphosphate. ATP + 4-Amino-2-methyl-5-(phosphooxymethyl)pyrimidine <=> ADP + 4-Amino-5-hydroxymethyl-2-methylpyrimidine diphosphate (R04509, EC 2.7.4.7). Catalysed by hydroxymethylpyrimidine/phosphomethylpyrimidine kinase: thiD (CUROG_02330).
(5) 4-Amino-5-hydroxymethyl-2-methylpyrimidine diphosphate + 2-(2-Carboxy-4-methylthiazol-5-yl)ethyl phosphate => Thiamin monophosphate. 4-Amino-5-hydroxymethyl-2-methylpyrimidine diphosphate + 2-(2-Carboxy-4-methylthiazol-5-yl)ethyl phosphate <=> Thiamin monophosphate + Diphosphate + CO2 (R10712, EC 2.5.1.3). Catalysed by thiamine-phosphate pyrophosphorylase: thiE (CUROG_02325).
(6) Thiamin monophosphate => Thiamin diphosphate. ATP + Thiamin monophosphate <=> ADP + Thiamin diphosphate (R00617, EC 2.7.4.16). Catalysed by thiamine-monophosphate kinase: thiL (CUROG_06245).

Further reactions:
- 3-Ketoglutaryl-[acp] methyl ester => 3-Hydroxyglutaryl-[acp] methyl ester. 3-Ketoglutaryl-[acp] methyl ester + NADPH + H+ <=> 3-Hydroxyglutaryl-[acp] methyl ester + NADP+ (R10116, EC 1.1.1.100). Catalysed by 3-oxoacyl-[acyl-carrier protein] reductase: fabG2 (CUROG_04230).
- 3-Ketopimeloyl-[acp] methyl ester => 3-Hydroxypimeloyl-[acp] methyl ester. 3-Ketopimeloyl-[acp] methyl ester + NADPH + H+ <=> 3-Hydroxypimeloyl-[acp] methyl ester + NADP+ (R10120, EC 1.1.1.100). Catalysed by 3-oxoacyl-[acyl-carrier protein] reductase: fabG2.
- 2-Methoxy-6-all-trans-polyprenyl-1,4-benzoquinol => 5-Methoxy-2-methyl-3-(all-trans-polyprenyl)benzene-1,4-diol. S-Adenosyl-L-methionine + 2-Methoxy-6-all-trans-polyprenyl-1,4-benzoquinol <=> S-Adenosyl-L-homocysteine + 5-Methoxy-2-methyl-3-(all-trans-polyprenyl)benzene-1,4-diol (R09737, EC 2.1.1.201). Catalysed by demethylmenaquinone methyltransferase / 2-methoxy-6-polyprenyl-1,4-benzoquinol methylase: ubiE3.
- Dimethylbenzimidazole => N1-(5-Phospho-alpha-D-ribosyl)-5,6-dimethylbenzimidazole. Nicotinate D-ribonucleotide + Dimethylbenzimidazole <=> Nicotinate + N1-(5-Phospho-alpha-D-ribosyl)-5,6-dimethylbenzimidazole + H+ (R04148, EC 2.4.2.21). Catalysed by nicotinate-nucleotide--dimethylbenzimidazole phosphoribosyltransferase: cobU (CUROG_03665).
- N1-(5-Phospho-alpha-D-ribosyl)-5,6-dimethylbenzimidazole => alpha-Ribazole. N1-(5-Phospho-alpha-D-ribosyl)-5,6-dimethylbenzimidazole + H2O <=> alpha-Ribazole + Orthophosphate (R04594, EC 3.1.3.73). Catalysed by ribonuclease H / adenosylcobalamin/alpha-ribazole phosphatase: pspA1 (CUROG_03485).
- D-Fructose 6-phosphate => D-Mannose 6-phosphate. D-Mannose 6-phosphate <=> D-Fructose 6-phosphate (R00772, EC 5.3.1.8). Catalysed by mannose-6-phosphate isomerase: manA (CUROG_08050).
- D-Mannose 1-phosphate => GDP-mannose. GTP + D-Mannose 1-phosphate <=> Diphosphate + GDP-mannose (R00885, EC 2.7.7.13). Catalysed by mannose-1-phosphate guanylyltransferase: hddC (CUROG_08075).
- D-Glucose 1-phosphate => UDP-glucose. UTP + D-Glucose 1-phosphate <=> Diphosphate + UDP-glucose (R00289, EC 2.7.7.9). Catalysed by UTP--glucose-1-phosphate uridylyltransferase: gtaB (CUROG_07675).
- UDP-glucose => UDP-glucuronate. UDP-glucose + H2O + 2 NAD+ <=> UDP-glucuronate + 2 NADH + 2 H+ (R00286, EC 1.1.1.22). Catalysed by UDPglucose 6-dehydrogenase: ywqF (CUROG_00390), tuaD (CUROG_01210).
- 2-Oxo-3-hydroxy-4-phosphobutanoate <=> O-Phospho-4-hydroxy-L-threonine. O-Phospho-4-hydroxy-L-threonine + 2-Oxoglutarate <=> 2-Oxo-3-hydroxy-4-phosphobutanoate + L-Glutamate (R05085, EC 2.6.1.52). Catalysed by phosphoserine aminotransferase: serC (CUROG_02345).
- Dethiobiotin => Biotin. Dethiobiotin + Sulfur donor + 2 S-Adenosyl-L-methionine + 2 e- + 2 H+ <=> Biotin + 2 L-Methionine + 2 5'-Deoxyadenosine (R01078, EC 2.8.1.6). Catalysed by biotin synthase: bioB (CUROG_02280).
- Adenylated molybdopterin => Molybdoenzyme molybdenum cofactor. Adenylated molybdopterin + Molybdate <=> Molybdoenzyme molybdenum cofactor + AMP + H2O (R09735, EC 2.10.1.1). Catalysed by molybdopterin molybdotransferase: moeA (CUROG_07670).
- D-Ribose 5-phosphate + D-Glyceraldehyde 3-phosphate + L-Glutamine => Pyridoxal phosphate. D-Ribose 5-phosphate + D-Glyceraldehyde 3-phosphate + L-Glutamine <=> Pyridoxal phosphate + L-Glutamate + 3 H2O + Orthophosphate (R10089, EC 4.3.3.6). Catalysed by pyridoxal 5'-phosphate synthase pdxS subunit: pdxS (CUROG_05395); pyridoxal 5'-phosphate synthase pdxT subunit: pdxT (CUROG_05385).
- Chorismate => 4-Amino-4-deoxychorismate. Chorismate + L-Glutamine <=> 4-Amino-4-deoxychorismate + L-Glutamate (R01716, EC 2.6.1.85). Catalysed by para-aminobenzoate synthetase component II: pabA (CUROG_00170); para-aminobenzoate synthetase: pabB (CUROG_00135).
- 4-Amino-4-deoxychorismate => 4-Aminobenzoate. 4-Amino-4-deoxychorismate <=> 4-Aminobenzoate + Pyruvate (R05553, EC 4.1.3.38). Catalysed by 4-amino-4-deoxychorismate lyase: dat (CUROG_02075).
- Heme => Heme O. Heme + H2O + trans,trans-Farnesyl diphosphate <=> Heme O + Diphosphate (R07411, EC 2.5.1.141). Catalysed by heme o synthase: ctaB (CUROG_05040).
- Heme O => Heme A. Heme O + H2O + 2 Acceptor <=> Heme A + 2 Reduced acceptor (R07412, EC 1.17.99.9). Catalysed by heme a synthase: ctaA (CUROG_05035).
- GTP => 7,8-Dihydroneopterin 3'-triphosphate. GTP + H2O <=> 7,8-Dihydroneopterin 3'-triphosphate + Formate (R00424, EC 3.5.4.16). Catalysed by GTP cyclohydrolase IA: folE.
- 4-Methyl-5-(2-phosphooxyethyl)thiazole + 4-Amino-5-hydroxymethyl-2-methylpyrimidine diphosphate => Thiamin monophosphate. 4-Amino-5-hydroxymethyl-2-methylpyrimidine diphosphate + 4-Methyl-5-(2-phosphooxyethyl)thiazole <=> Diphosphate + Thiamin monophosphate (R03223, EC 2.5.1.3). Catalysed by thiamine-phosphate pyrophosphorylase: thiE.
- NAD+ => NADP+. ATP + NAD+ <=> ADP + NADP+ (R00104, EC 2.7.1.23). Catalysed by NAD+ kinase: ppnK (CUROG_04415).
- Dihydrofolate <=> Folate. Dihydrofolate + NAD+ <=> Folate + NADH + H+ (R02235, EC 1.5.1.3). Catalysed by dihydrofolate reductase: folA.
- Folate => Tetrahydrofolate. Tetrahydrofolate + 2 NAD+ <=> Folate + 2 NADH + 2 H+ (R00937, EC 1.5.1.3). Catalysed by dihydrofolate reductase: folA.
- Tetrahydrofolate <=> THF-L-glutamate. ATP + Tetrahydrofolate + L-Glutamate <=> ADP + Orthophosphate + THF-L-glutamate (R00942, EC 6.3.2.17). Catalysed by dihydrofolate synthase / folylpolyglutamate synthase: folC.
- Folate => Tetrahydrofolate. Tetrahydrofolate + 2 NADP+ <=> Folate + 2 NADPH + 2 H+ (R00940, EC 1.5.1.3). Catalysed by dihydrofolate reductase: folA.
- Dihydrofolate <=> Folate. Dihydrofolate + NADP+ <=> Folate + NADPH + H+ (R02236, EC 1.5.1.3). Catalysed by dihydrofolate reductase: folA.
- 4-Amino-5-hydroxymethyl-2-methylpyrimidine => 4-Amino-2-methyl-5-(phosphooxymethyl)pyrimidine. ATP + 4-Amino-5-hydroxymethyl-2-methylpyrimidine <=> ADP + 4-Amino-2-methyl-5-(phosphooxymethyl)pyrimidine (R03471, EC 2.7.1.49). Catalysed by hydroxymethylpyrimidine/phosphomethylpyrimidine kinase: thiD.
- 5-(2-Hydroxyethyl)-4-methylthiazole => 4-Methyl-5-(2-phosphooxyethyl)thiazole. ATP + 5-(2-Hydroxyethyl)-4-methylthiazole <=> ADP + 4-Methyl-5-(2-phosphooxyethyl)thiazole (R04448, EC 2.7.1.50). Catalysed by hydroxyethylthiazole kinase: thiM (CUROG_02320).
- Enzyme N6-(dihydrolipoyl)lysine <=> Enzyme N6-(lipoyl)lysine. Enzyme N6-(dihydrolipoyl)lysine + NAD+ <=> Enzyme N6-(lipoyl)lysine + NADH + H+ (R07618, EC 1.8.1.4). Catalysed by dihydrolipoyl dehydrogenase: lpd (CUROG_09545).
- L-Methionine => S-Adenosyl-L-methionine. Orthophosphate + Diphosphate + S-Adenosyl-L-methionine <=> ATP + L-Methionine + H2O (R00177, EC 2.5.1.6). Catalysed by S-adenosylmethionine synthetase: metK (CUROG_05165).
- Nicotinamide => Nicotinate. Nicotinamide + H2O <=> Nicotinate + Ammonia (R01268, EC 3.5.1.19). Catalysed by nicotinamidase/pyrazinamidase: CUROG_07290.
- Nicotinate => Nicotinate D-ribonucleotide. Nicotinate D-ribonucleotide + Diphosphate + ADP + Orthophosphate <=> Nicotinate + 5-Phospho-alpha-D-ribose 1-diphosphate + ATP + H2O + H+ (R01724, EC 6.3.4.21). Catalysed by nicotinate phosphoribosyltransferase: pncB1 (CUROG_02735).
- L-Cysteine => [Enzyme]-S-sulfanylcysteine. [Enzyme]-cysteine + L-Cysteine <=> [Enzyme]-S-sulfanylcysteine + L-Alanine (R07460, EC 2.8.1.7). Catalysed by cysteine desulfurase: iscS (CUROG_06660).
- 7,8-Dihydrobiopterin => Tetrahydrobiopterin. Tetrahydrobiopterin + NADP+ <=> 7,8-Dihydrobiopterin + NADPH + H+ (R11765, EC 1.5.1.3). Catalysed by dihydrofolate reductase: folA.
- THF-polyglutamate <=> THF-polyglutamate. ATP + THF-polyglutamate(n) + L-Glutamate <=> ADP + Orthophosphate + THF-polyglutamate(n+1) (R04241, EC 6.3.2.17). Catalysed by dihydrofolate synthase / folylpolyglutamate synthase: folC.

Modules complete in this genome:
- Tetrahydrofolate biosynthesis, GTP => THF (M00126)
- Adenine ribonucleotide biosynthesis, IMP => ADP,ATP (M00049)
- Pyrimidine ribonucleotide biosynthesis, UMP => UDP/UTP,CDP/CTP (M00052)
- C1-unit interconversion, prokaryotes (M00140)
- Pantothenate biosynthesis, valine/L-aspartate => pantothenate (M00119)
- Coenzyme A biosynthesis, pantothenate => CoA (M00120)
- Siroheme biosynthesis, glutamyl-tRNA => siroheme (M00846)
- Lipoic acid biosynthesis, plants and bacteria, octanoyl-ACP => dihydrolipoyl-E2/H (M00881)
- Heme biosynthesis, bacteria, glutamyl-tRNA => coproporphyrin III => heme (M00926)
- Pyridoxal phosphate biosynthesis, R5P + glyceraldehyde-3P + glutamine => pyridoxal-P (M00916)
